AGORA2 Escherichia coli KTE233: Glycolysis/gluconeogenesis
Organism: Escherichia coli KTE233
38 reactions and 66 genes.

reaction | equation | compartment | EC | gene rule | PMID
6-phospho-beta-glucosidase | H2O + Salicin 6-phosphate -> 2-(Hydroxymethyl)phenol + D-Glucose 6-phosphate | cytosol | 3.2.1.86 | WP_001548621.1 or WP_000643227.1 or A191_RS14045 or A191_RS18300 or WP_000110363.1 or WP_001389468.1 | -
alpha-D-Glucose 6-phosphate ketol-isomerase | D-Glucose 6-phosphate <-> beta-D-glucose 6-phosphate | cytosol | 5.3.1.9 | WP_000789986.1 or A191_RS12530 | -
beta-D-Glucose 6-phosphate ketol-isomerase | beta-D-glucose 6-phosphate <-> D-Fructose 6-phosphate | cytosol | 5.3.1.9 | WP_000789986.1 or A191_RS12530 | -
Phosphofructokinase | ATP + D-Fructose 6-phosphate -> ADP + D-Fructose 1,6-bisphosphate + H+ | cytosol | 2.7.1.11 | 1181777.3.2038_22.peg or 1181777.3.4379_23.peg | -
Fructose-Bisphosphate Aldolase | D-Fructose 1,6-bisphosphate <-> Dihydroxyacetone phosphate + Glyceraldehyde 3-phosphate | cytosol | 4.1.2.13 | 1181777.3.107_4.peg or 1181777.3.959_5.peg | -
Triose-Phosphate Isomerase | Dihydroxyacetone phosphate <-> Glyceraldehyde 3-phosphate | cytosol | 5.3.1.1 | 1181777.3.2042_45.peg | -
Glyceraldehyde-3-Phosphate Dehydrogenase | Glyceraldehyde 3-phosphate + NAD+ + phosphate <-> 3-Phospho-D-glyceroyl phosphate + H+ + NADH | cytosol | 1.2.1.12, 1.2.1.59 | 1181777.3.4054_11.peg | -
Acylphosphatase | 3-Phospho-D-glyceroyl phosphate + H2O -> 3-Phospho-D-glycerate + H+ + phosphate | cytosol | 3.6.1.7 | A191_RS05845 | -
Phosphoglycerate Kinase | 3-Phospho-D-glycerate + ATP <-> 3-Phospho-D-glyceroyl phosphate + ADP | cytosol | 2.7.2.3 | 1181777.3.960_30.peg | -
Diphosphoglyceromutase | 3-Phospho-D-glyceroyl phosphate <-> 2,3-bisphosphonato-D-glycerate(5-) + H+ | cytosol | 5.4.2.4 | A191_RS22560 or A191_RS22695 | -
Phosphoglycerate Mutase | D-Glycerate 2-phosphate <-> 3-Phospho-D-glycerate | cytosol | 5.4.2.1, 5.4.2.11, 5.4.2.12 | 1181777.3.2577_33.peg or 1181777.3.3359_33.peg | -
Fructose-Bisphosphatase | D-Fructose 1,6-bisphosphate + H2O -> D-Fructose 6-phosphate + phosphate | cytosol | 3.1.3.11 | 1181777.3.2048_10.peg or 1181777.3.2420_8.peg or 1181777.3.964_10.peg | -
Glucose-6-Phosphate Isomerase | D-Glucose 6-phosphate <-> D-Fructose 6-phosphate | cytosol | 5.3.1.9 | 1181777.3.2148_27.peg | -
phosphoglucomutase | beta D-Glucose 1-phosphate <-> beta-D-glucose 6-phosphate | cytosol | 5.4.2.2 | (A191_RS03990 or WP_000775785.1) or (WP_000775785.1 or A191_RS03990) | -
Phosphoglucomutase | D-Glucose 1-phosphate <-> D-Glucose 6-phosphate | cytosol | 5.4.2.2, 5.4.2.5, 5.4.2.8 | (A191_RS07225 or WP_001295675.1) or (A191_RS03990 or WP_000775785.1) | -
Salicin 6 phosphate glucohydrolase | H2O + Salicin 6-phosphate -> 2-(Hydroxymethyl)phenol + beta-D-glucose 6-phosphate | cytosol | 3.2.1.86 | A191_RS19315 or (WP_001548621.1 or WP_000643227.1 or A191_RS14045 or A191_RS18300 or WP_001389468.1 or WP_000110363.1) or (WP_000110363.1 or WP_001389468.1 or WP_000643227.1 or WP_001548621.1 or A191_RS14045 or A191_RS18300) | -
Arbutin 6-phosphate glucohydrolase | Arbutin 6-phosphate + H2O -> D-Glucose 6-phosphate + Hydroquinone | cytosol | 3.2.1.86 | WP_001548621.1 or WP_000643227.1 or A191_RS18300 or A191_RS14045 or WP_000110363.1 or WP_001389468.1 | -
Arbutin 6-phosphate glucohydrolase | Arbutin 6-phosphate + H2O -> beta-D-glucose 6-phosphate + Hydroquinone | cytosol | 3.2.1.86 | A191_RS19315 or (A191_RS18300 or A191_RS14045 or WP_000643227.1 or WP_001548621.1 or WP_000110363.1 or WP_001389468.1) or (A191_RS14045 or A191_RS18300 or WP_001548621.1 or WP_000643227.1 or WP_000110363.1 or WP_001389468.1) | -
alpha-D-Hexose 1-phosphate 1,6-phosphomutase | alpha-D-Hexose 1-phosphate <-> alpha-D-Hexose 6-phosphate | cytosol | - | WP_000775785.1 or A191_RS03990 | -
alcohol dehydrogenase (ethanol) | Ethanol + NAD+ <-> Acetaldehyde + H+ + NADH | cytosol | 1.1.1.1, 1.1.1.71 | (A191_RS11085 or WP_001058802.1 or A191_RS03440 or A191_RS08755 or WP_000855625.1 or A191_RS04665) or (A191_RS11085 or WP_001058802.1 or A191_RS03440 or A191_RS08755 or WP_000855625.1 or A191_RS04665) | -
Aldehyde Dehydrogenase (Acetaldehyde, NAD) | Acetaldehyde + H2O + NAD+ -> Acetate + 2 H+ + NADH | cytosol | 1.2.1.3, 1.2.1.5 | WP_000115944.1 or WP_000153502.1 or WP_071592651.1 | -
Acetyl Coenzyme A Synthetase | Acetate + ATP + CoA -> Acetyl-CoA + AMP + Diphosphate | cytosol | 6.2.1.1 | WP_000078238.1 or A191_RS12030 | -
pyruvate dehydrogenase (dihydrolipoamide) reversible | S-Acetyldihydrolipoamide + CoA <-> Acetyl-CoA + dihydrolipoamide | cytosol | 2.3.1.12 | A191_RS09985 | -
pyruvate dehydrogenase (dihydrolipoamide dehydrogenase) | dihydrolipoamide + NAD+ -> H+ + lipoamide + NADH | cytosol | 1.8.1.4 | A191_RS09980 or A191_RS09980 or A191_RS08845 | -
aldehyde dehydrogenase D glyceraldehyde NAD | D-Glyceraldehyde + H2O + NAD+ -> D-glycerate + 2 H+ + NADH | cytosol | - | WP_071592651.1 or WP_000153502.1 or WP_000115944.1 | -
6-phospho-beta-glucosidase | 6-Phospho-beta-D-glucosyl-(1,4)-D-glucose + H2O -> D-Glucose 6-phosphate + D-glucose | cytosol | 3.2.1.86 | (WP_000110363.1 or WP_001389468.1 or A191_RS14045 or A191_RS18300 or WP_000643227.1 or WP_001548621.1) or (WP_000110363.1 or WP_001389468.1 or WP_001548621.1 or WP_000643227.1 or A191_RS18300 or A191_RS14045) | -
aldose 1-epimerase (glucose), reversible | beta D-glucose <-> D-glucose | cytosol | 5.1.3.3 | (WP_001547956.1 or A191_RS06920 or WP_001547615.1) or A191_RS06905 | -
Hexokinase (D-Glucose:ATP) | ATP + D-glucose -> ADP + D-Glucose 6-phosphate + H+ | cytosol | 2.7.1.1, 2.7.1.2 | WP_000170346.1 or A191_RS20890 | -
Enolase | D-Glycerate 2-phosphate <-> H2O + Phosphoenolpyruvate | cytosol | 4.2.1.11 | 1181777.3.811_3.peg | -
Pyruvate Kinase | ADP + H+ + Phosphoenolpyruvate -> ATP + Pyruvate | cytosol | 2.7.1.40 | 1181777.3.4330_36.peg or 1181777.3.4520_36.peg | -
L-Lactate Dehydrogenase | L-lactate + NAD+ <-> H+ + NADH + Pyruvate | cytosol | 1.1.1.27 | A191_RS14670 or A191_RS14670 | -
phosphoenolpyruvate synthase | ATP + H2O + Pyruvate -> AMP + 2 H+ + Phosphoenolpyruvate + phosphate | cytosol | 2.7.9.2 | A191_RS02255 or WP_000069369.1 | -
fructose-1-phosphate kinase | ATP + D-Fructose 1-phosphate -> ADP + D-Fructose 1,6-bisphosphate + H+ | cytosol | 2.7.1.56 | ((WP_000091263.1 or A191_RS21910) and unknown gene) or (WP_000053437.1 or A191_RS06915) | -
Glucose-1-phosphatase, irreversible | D-Glucose 1-phosphate + H2O -> D-glucose + phosphate | cytosol | - | A191_RS05680 | -
glucose-1-phosphate adenylyltransferase | ATP + D-Glucose 1-phosphate + H+ -> ADP alpha-D-glucoside(2-) + Diphosphate | cytosol | 2.7.7.27 | (A191_RS15415 or WP_000253975.1) and unknown gene | -
ATPD-glucose 6-phosphotransferase | ATP + beta D-glucose -> ADP + beta-D-glucose 6-phosphate + H+ | cytosol | 2.7.1.1 | A191_RS20890 or WP_000170346.1 | -
3-Phospho-D-erythronate hydro-lyase | 3-Phospho-D-erythronate <-> H2O + Phosphoenol-4-deoxy-3-tetrulosonate | cytosol | - | WP_001255632.1 or A191_RS21435 | -
Phosphofructokinase | ATP + D-Tagatose 6-phosphate -> ADP + H+ + D-Tagatose 1,6-biphosphate | cytosol | 2.7.1.11 | ((WP_000091263.1 or A191_RS21910) and unknown gene) or A191_RS13065 or WP_001548436.1 or (A191_RS06915 or WP_000053437.1) | -